Glycerophospholipid metabolism in Bifidobacterium dentium
Subsystem of 1689.18 (emmamglass/PATHGENN), a genome-scale metabolic model of Bifidobacterium dentium. It holds 12 reactions and 9 genes.
The model file names no subsystems; reactions are grouped by the subsystem or pathway that their identifiers have in BiGG, VMH, KEGG or MetaCyc, so a group may be only a fragment of its pathway.
Gene identifiers with a prefix, such as anr:Ana3638_18280, appear to be sequence matches in KEGG and can belong to other species.

1. cardiolipin synthase (rxn07267_c), EC 2.7.8.-
   2 Phosphatidylglycerol <=> Cardiolipin + Glycerol  (cytosol)
   Genes: anr:Ana3638_18280

2. Cdp-Diacylglycerol:Phosphatidylglycerol 3-Phosphatidyltransferase (rxn06081_c), EC 2.7.8.-
   CDP-diacylglycerol + Phosphatidylglycerol <=> Cardiolipin + CMP + H+  (cytosol)
   Genes: bde:BDP_1186

3. 1-Acyl-sn-glycero-3-phosphoethanolamine aldehydohydrolase (rxn06375_c), EC 3.1.1.5
   L-2-Lysophosphatidylethanolamine + H2O <=> Glycerophosphoethanolamine + Carboxylic acid + H+  (cytosol)
   Genes: tpty:NCTC11468_01450

4. 2-Lysophosphatidylcholine Acylhydrolase (rxn15666_c), EC 3.1.1.5
   2-Lysolecithin + H2O <=> Glycerophosphocholine + Carboxylic acid + H+  (cytosol)
   Genes: tpty:NCTC11468_01450

5. Sn-Glycero-3-Phosphocholine Glycerophosphohydrolase (rxn33398_c), EC 3.1.4.2, 3.1.4.46
   H2O + Glycerophosphocholine => Choline + H+ + Glycerol-3-phosphate  (cytosol)
   Genes: thep:DYI95_009930

6. 1.1.1.8-RXN (rxn37873_c), EC 1.1.1.94
   Glycerol-3-phosphate + NAD <=> Glycerone-phosphate + NADH + H+  (cytosol)
   Genes: bde:BDP_0282

7. Glycerol-3-Phosphate Dehydrogenase (Nad(P)+)-(Nadp) (rxn31786_c), EC 1.1.1.94
   NADP + Glycerol-3-phosphate <=> NADPH + H+ + Glycerone-phosphate  (cytosol)
   Genes: bde:BDP_0282

8. CDPdiacylglycerol:sn-glycerol-3-phosphate 3-phosphatidyltransferase (rxn06045_c), EC 2.7.8.5
   Glycerol-3-phosphate + CDP-diacylglycerol <=> Phosphatidylglycerophosphate + CMP + H+  (cytosol)
   Genes: bde:BDP_1425 or bde:BDP_1181

9. CTP:sn-glycerol-3-phosphate cytidylyltransferase (rxn00621_c), EC 2.7.7.39
   CTP + Glycerol-3-phosphate => PPi + CDPglycerol  (cytosol)

10. Glycerophosphodiester phosphodiesterase (Glycerophosphoethanolamine) (rxn29959_c), EC 3.1.4.2, 3.1.4.46
   H2O + Glycerophosphoethanolamine => Aminoethanol + H+ + Glycerol-3-phosphate  (cytosol)
   Genes: thep:DYI95_009930

11. CTP:phosphatidate cytidyltransferase (rxn06043_c), EC 2.7.7.41
   1,2-diacyl-sn-glycerol 3-phosphate + CTP <=> CDP-diacylglycerol + PPi  (cytosol)
   Genes: bde:BDP_1197

12. Phsophatidyl-L-serine carboxy-lyase (rxn06090_c), EC 4.1.1.65
   ps_BS + H+ <=> Phosphatidylethanolamine + CO2  (cytosol)
   Genes: tpar:AV541_04870